One subsystem of AGORA2 Campylobacter coli 1891, a genome-scale metabolic model of Campylobacter coli 1891, version 2.01: 3 reactions and 3 genes.

- (R)-5-Diphosphomevalonate + ATP -> ADP + CO2 + Isopentenyl diphosphate + phosphate in the cytosol. Diphosphomevalonate Decarboxylase, Cytosol, encoded by WP_002805698.1.
- Isopentenyl diphosphate <-> Dimethylallyl diphosphate in the cytosol. Isopentenyl-Diphosphate D-Isomerase (EC 5.3.3.2), no gene assigned.
- Farnesyl diphosphate <-> alpha-Farnesene + Diphosphate in the cytosol. (2E,6E)-farnesyl-diphosphate diphosphate-lyase(alpha-farnesene-forming), encoded by WP_002785768.1 or CCO54_RS01415.

Subsystem: Squalene and cholesterol synthesis